ijo1366_reduced (dmccloskey/SBaaS), a genome-scale metabolic model of Escherichia coli str. K-12 substr. MG1655: subsystems with one or two reactions

Transport, Outer Membrane
1. Cob(1)alamin transport via ton system (extermal)
   H+ [periplasm] + Cob(I)alamin [extracellular] → Cob(I)alamin [periplasm] + H+ [cytoplasm]
   Genes: btuB [b3966] and (tonB [b1252] and exbD [b3005] and exbB [b3006])